Path2Models BMID000000141446: Novobiocin biosynthesis
Organism: Yersinia pseudotuberculosis serotype O:1b (strain IP 31758)
2 reactions and 6 genes.
The model assigns no subsystems; reactions are grouped by the KEGG pathway of their KEGG reaction, so a group may be only a fragment of its pathway. Arrows are two-way because the pipeline did not curate directions.

1. L-tyrosine:2-oxoglutarate aminotransferase, EC 2.6.1.1, 2.6.1.5, 2.6.1.57, 2.6.1.9
   2-oxoglutarate + L-tyrosine zwitterion <-> 3-(4-hydroxyphenyl)pyruvate + L-glutamate  (intracellular)
   Genes: YpsIP31758_2560 or YpsIP31758_2430 or YpsIP31758_3763 or MetaCyc_GH71_3861_MONOMER

2. Prephenate:NAD+ oxidoreductase(decarboxylating), EC 1.3.1.12, 1.3.1.43, 1.3.1.52
   prephenate + NAD(+) <-> NADH(2-) + CO(2) + 3-(4-hydroxyphenyl)pyruvate  (intracellular)
   Genes: YpsIP31758_3219 or MetaCyc_GH71_3301_MONOMER